One subsystem of sf301 (PaulineGHG/aucomana), a genome-scale metabolic model of an organism or community that the file does not name: 11 reactions and 23 genes.

1. enolase
   2-phospho-D-glycerate <-> H2O + phosphoenolpyruvate  (cytosol)
   Genes: (SF1591) or (SF2794) or (SF4039)

2. pyruvate kinase I
   H+ + phosphoenolpyruvate + ADP -> ATP + pyruvate  (cytosol)
   Genes: (SF1864) or (SF1705)

3. phosphoenolpyruvate synthase
   H2O + ATP + pyruvate <-> 2 H+ + phosphate + phosphoenolpyruvate + AMP  (cytosol)
   Genes: SF1528

4. putative 2,3-bisphosphoglycerate-independent phosphoglycerate mutase
   2-phospho-D-glycerate <-> 3-phospho-D-glycerate  (cytosol)
   Genes: (SF3651) or (SF4427) or (SF0549)

5. phosphoglycerate kinase
   3-phospho-D-glycerate + ATP <-> ADP + 3-phospho-D-glyceroyl phosphate  (cytosol)
   Genes: SF2911

6. glyceraldehyde-3-phosphate dehydrogenase A
   D-glyceraldehyde 3-phosphate + phosphate + NAD+ <-> H+ + 3-phospho-D-glyceroyl phosphate + NADH  (cytosol)
   Genes: (SF1795) or (SF1444) or (SF1796)

7. phosphoglyceromutase 1
   2-phospho-D-glycerate <-> 3-phospho-D-glycerate  (cytosol)
   Genes: (SF3651) or (SF0549) or (SF4427)

8. 6-phosphofructokinase II
   ATP + β-D-fructofuranose 6-phosphate -> H+ + ADP + β-D-fructose 1,6-bisphosphate  (cytosol)
   Genes: (SF1507) or (SF3994)

9. fructose-bisphosphate aldolase, class II
   β-D-fructose 1,6-bisphosphate <-> glycerone phosphate + D-glyceraldehyde 3-phosphate  (cytosol)
   Genes: (SF2910) or (SF2159) or (SF1450)

10. triosephosphate isomerase
   D-glyceraldehyde 3-phosphate <-> glycerone phosphate  (cytosol)
   Genes: SF3997

11. fructose-bisphosphatase
   β-D-fructose 1,6-bisphosphate + H2O -> phosphate + β-D-fructofuranose 6-phosphate  (cytosol)
   Genes: (SF4258) or (SF4003) or (SF2920) or (SF0538)

Subsystem: glycolysis II (from fructose 6-phosphate)